One subsystem of Escherichia coli 042 (maitevs/proyecto_redes), a genome-scale metabolic model of Escherichia coli 042: 4 reactions and 5 genes.
The model file names no subsystems; reactions are grouped by the subsystem or pathway that their identifiers have in BiGG, VMH, KEGG or MetaCyc, so a group may be only a fragment of its pathway.

reaction | equation | compartment | EC | gene rule | PMID
Glutamine synthetase (uaaAgld) | ATP-energy + Ammonium + Undecaprenyl-diphospho-N-acetylmuramoyl-(N-acetylglucosamine)-L-alanyl-D-glutamyl-L-lysyl-D-alanyl-D-alanine => ADP + H+ + phosphate + Undecaprenyl-diphospho-N-acetylmuramoyl-(N-acetylglucosamine)-L-alanyl-D-glutaminyl-L-lysyl-D-alanyl-D-alanine | cytosol | 6.3.1.2 | EC042_RS22615 | -
Phospho-N-acetylmuramoyl-pentapeptide-transferase (gamma-glutamate) | Undecaprenyl phosphate + UDP-N-acetylmuramoyl-L-alanyl-gamma-D-glutamyl-L-lysyl-D-alanyl-D-alanine => Undecaprenyl-diphospho-N-acetylmuramoyl-L-alanyl-gamma-D-glutamyl-L-lysyl-D-alanyl-D-alanine + UMP | cytosol | 2.7.8.13 | WP_000964134.1 or EC042_RS00495 | -
UDP-N-acetylglucosamine-N-acetylmuramyl-(pentapeptide)pyrophosphoryl-undecaprenol N-acetylglucosamine transferase | UDP-N-acetyl-alpha-D-glucosamine(2-) + Undecaprenyl-diphospho-N-acetylmuramoyl-L-alanyl-gamma-D-glutamyl-L-lysyl-D-alanyl-D-alanine => H+ + Undecaprenyl-diphospho-N-acetylmuramoyl-(N-acetylglucosamine)-L-alanyl-gamma-D-glutamyl-L-lysyl-D-alanyl-D-alanine + UDP | cytosol | 2.4.1.227 | EC042_RS00510 or WP_000016559.1 | -
Glutamine synthetase (uaaGgla) | ATP-energy + Ammonium + Undecaprenyl-diphospho-N-acetylmuramoyl-(N-acetylglucosamine)-L-alanyl-gamma-D-glutamyl-L-lysyl-D-alanyl-D-alanine => ADP + H+ + phosphate + Undecaprenyl-diphospho-N-acetylmuramoyl-(N-acetylglucosamine)-L-alanyl-D-isoglutaminyl-L-lysyl-D-alanyl-D-alanine | cytosol | 6.3.1.2, 6.3.5.- | EC042_RS22615 | -

Genes: EC042_RS22615, WP_000964134.1, EC042_RS00495, EC042_RS00510, WP_000016559.1

Subsystem: Peptidoglycan Metabolism